Pathway: Cyanoamino acid metabolism - Pasteurella multocida 36950
KEGG pathway pmp00460
Organism: Pasteurella multocida 36950 (Prokaryotes > Bacteria > other Gammaproteobacteria > Pasteurella)
Projected from a reference pathway through KEGG orthologs, so not all of it need apply to this organism.
Class: Metabolism > Metabolism of other amino acids

Reactions
L-Aspartate => L-Asparagine. ATP + L-Aspartate + Ammonia <=> AMP + Diphosphate + L-Asparagine (R00483, EC 6.3.1.1). Catalysed by aspartate--ammonia ligase: asnA (Pmu_18420).
Glycine <=> L-Serine. 5,10-Methylenetetrahydrofolate + Glycine + H2O <=> Tetrahydrofolate + L-Serine (R00945, EC 2.1.2.1). Catalysed by glycine hydroxymethyltransferase: glyA (Pmu_10840).
